Galactose metabolism in Escherichia coli DEC14C
Subsystem of AGORA2 Escherichia coli DEC14C, a genome-scale metabolic model of Escherichia coli DEC14C, version 2.01. It holds 17 reactions and 25 genes.

1. galactose-6-phosphate isomerase (GAL6PI), EC 5.3.1.26
   6-Phospho-D-galactose ⇌ D-Tagatose 6-phosphate  (cytosol)
   Genes: BD97_RS22355 or WP_000151734.1

2. Galactitol-1-phosphate dehydrogenase (GLTPD), EC 1.1.1.251
   Galactitol 1-phosphate + Nicotinamide adenine dinucleotide ⇌ proton + Nicotinamide adenine dinucleotide - reduced + D-Tagatose 6-phosphate  (cytosol)
   Genes: (BD97_RS12040 or WP_000844200.1) or (BD97_RS12040 or WP_000844200.1)

3. galactonate dehydratase (GALCTND), EC 4.2.1.6
   D-Galactonate → 2-Dehydro-3-deoxy-D-galactonate + Water  (cytosol)
   Genes: BD97_RS03835 or BD97_RS03835

4. 2-dehydro-3-deoxygalactonokinase (DDGALK), EC 2.7.1.58
   2-Dehydro-3-deoxy-D-galactonate + ATP → 2-Dehydro-3-deoxy-D-galactonate 6-phosphate + ADP + proton  (cytosol)
   Genes: BD97_RS03825

5. 2-dehydro-3-deoxy-6-phosphogalactonate aldolase (DDPGALA), EC 4.1.2.21
   2-Dehydro-3-deoxy-D-galactonate 6-phosphate ⇌ Glyceraldehyde 3-phosphate + Pyruvate  (cytosol)
   Genes: BD97_RS03830 or BD97_RS07105

6. Tagatose-bisphosphate aldolase (TGBPA), EC 4.1.2.40
   D-Tagatose 1,6-biphosphate ⇌ Dihydroxyacetone phosphate + Glyceraldehyde 3-phosphate  (cytosol)
   Genes: BD97_RS06725

7. galactitol-1-phosphate:NAD+ oxidoreductase (GTLPOR)
   Galactitol 1-phosphate + Nicotinamide adenine dinucleotide ⇌ L-Tagatose 6-phosphate + Nicotinamide adenine dinucleotide - reduced  (cytosol)
   Genes: BD97_RS12040 or WP_000844200.1

8. 3-Ketolactose galactohydrolase (KLGH)
   3-Ketolactose + Water ⇌ 3-Keto-beta-D-galactose + beta D-glucose  (cytosol)
   Genes: BD97_RS20990

9. b-galactosidase (LACZ), EC 3.2.1.23
   Water + Lactose → D-Galactose + D-glucose  (cytosol)
   Genes: BD97_RS20990 or BD97_RS20990

10. D-Galactose:NAD+ 1-oxidoreductase (DGALOR)
   D-Galactose + proton + Nicotinamide adenine dinucleotide - reduced ⇌ galactitol + Nicotinamide adenine dinucleotide  (cytosol)
   Genes: WP_001058807.1

11. D-Galactose:NADP+ 1-Oxidoreductase (GALOR), EC 1.1.1.21
   D-Galactose + proton + Nicotinamide adenine dinucleotide phosphate - reduced ⇌ galactitol + Nicotinamide adenine dinucleotide phosphate  (cytosol)
   Genes: WP_001058807.1

12. Galactokinase (GALK), EC 2.7.1.6
   ATP + D-Galactose → ADP + D-galactopyranose 1-phosphate + proton  (cytosol)
   Genes: BD97_RS18920 or WP_000053438.1

13. Galactose-1-Phosphate Uridylyltransferase (GALT), EC 2.7.7.10, 2.7.7.64
   D-galactopyranose 1-phosphate + proton + UTP ⇌ Diphosphate + UDP-D-galactose(2-)  (cytosol)
   Genes: BD97_RS18915 or WP_000191531.1

14. UDPglucose 4-Epimerase (UDPG4E), EC 5.1.3.2
   UDPglucose ⇌ UDP-D-galactose(2-)  (cytosol)
   Genes: BD97_RS12145 or WP_001265443.1 or BD97_RS18910 or BD97_RS12320 or BD97_RS12135

15. UDPglucose-Hexose-1-Phosphate Uridylyltransferase (UGLT), EC 2.7.7.12
   D-galactopyranose 1-phosphate + UDPglucose ⇌ D-Glucose 1-phosphate + UDP-D-galactose(2-)  (cytosol)

16. UTP-Glucose-1-Phosphate Uridylyltransferase (GALU), EC 2.7.7.9
   D-Glucose 1-phosphate + proton + UTP ⇌ Diphosphate + UDPglucose  (cytosol)
   Genes: WP_000718995.1 or BD97_RS16400 or WP_000183075.1 or BD97_RS12140

17. 1,4-Lactone hydroxyacylhydrolase (LHAH)
   1,4-Lactone + Water ⇌ 4-Hydroxyacid + proton  (cytosol)
   Genes: WP_000635545.1

Genes: BD97_RS03825, BD97_RS03830, BD97_RS07105, WP_001058807.1, BD97_RS22355, WP_000151734.1, BD97_RS03835, BD97_RS18920, WP_000053438.1, BD97_RS18915, WP_000191531.1, WP_000718995.1, BD97_RS16400, WP_000183075.1, BD97_RS12140, BD97_RS12040, WP_000844200.1, BD97_RS20990, WP_000635545.1, BD97_RS06725, BD97_RS12145, WP_001265443.1, BD97_RS18910, BD97_RS12320, BD97_RS12135